1403338.3 (emmamglass/Bacterial_Pathogens_GENRE_Database): Ubiquinone and other terpenoid-quinone biosynthesis
Organism: Porphyromonas gingivalis A7A1-28
17 reactions and 12 genes.
The model file names no subsystems; reactions are grouped by the subsystem or pathway that their identifiers have in BiGG, VMH, KEGG or MetaCyc, so a group may be only a fragment of its pathway.
Identifiers like pet:PEIBARAKI_6760 are KEGG genes, often of other species, which seem to stand in for this genome's matching genes.

reaction | equation | compartment | EC | gene rule | PMID
1,4-dihydroxy-2-naphthoyl-CoA hydrolase | 1,4-Dihydroxy-2-naphthoyl-CoA + H2O => 1-4-Dihydroxy-2-naphthoate + CoA + H+ | cytosol | 3.1.2.28 | pet:PEIBARAKI_6760 | -
rxn04673 | Phytyl diphosphate + 1-4-Dihydroxy-2-naphthoate => Demethylphylloquinone + CO2 + PPi + 2 H+ | cytosol | 2.5.1.- | pgt:PGTDC60_0052 | -
rxn04674 | S-Adenosyl-L-methionine + Demethylphylloquinone => Vitamin K1 + S-Adenosyl-homocysteine + H+ | cytosol | 2.1.1.163 | pcre:NCTC12858_00265 or pgi:PG_0977 or hmu:Hmuk_1274 | -
R08774 | 2-Polyprenyl-6-methoxy-1,4-benzoquinone + S-Adenosyl-L-methionine <=> 2-Polyprenyl-3-methyl-6-methoxy-1,4-benzoquinone + S-Adenosyl-homocysteine + H+ | cytosol | 2.1.1.201 | pcre:NCTC12858_00265 or pgi:PG_0977 or hmu:Hmuk_1274 | -
S-Adenosyl-L-Methione:Demethylmenaquinone Methyltransferase | S-Adenosyl-L-methionine + 2dmmq7 <=> mql7 + S-Adenosyl-homocysteine + H+ | cytosol | 2.1.1.163 | pcre:NCTC12858_00265 or pgi:PG_0977 or hmu:Hmuk_1274 | -
S-adenosyl-L-methione:demethylmenaquinol methyltransferase | Demethylmenaquinol + S-Adenosyl-L-methionine <=> Menaquinol + S-Adenosyl-homocysteine + H+ | cytosol | 2.1.1.163 | pcre:NCTC12858_00265 or pgi:PG_0977 or hmu:Hmuk_1274 | -
R05614 | 2-Octaprenyl-3-methyl-5-hydroxy-6-methoxy-1,4-benzoquinone + S-Adenosyl-L-methionine <=> Ubiquinone-8 + S-Adenosyl-homocysteine + 3 H+ | cytosol | 2.1.1.64 | nmx:NMA510612_0442 | -
S-Adenosyl-L-Methionine:3-(All-Trans-Octaprenyl)Benzene-1,2-Diol 2-O-Methyltransferase | 2-Octaprenyl-6-hydroxyphenol + S-Adenosyl-L-methionine <=> 2-Octaprenyl-6-methoxyphenol + S-Adenosyl-homocysteine + H+ | cytosol | 2.1.1.222 | nmx:NMA510612_0442 | -
S-Adenosyl-L-Methionine:3-Polyprenylcatechol 1-O-Methyltransferase; | 3-Polyprenylcatechol + S-Adenosyl-L-methionine <=> 2-Polyprenyl-6-methoxyphenol + S-Adenosyl-homocysteine + H+ | cytosol | 2.1.1.-, 2.1.1.222 | nmx:NMA510612_0442 | -
R08781 | 2-Polyprenyl-3-methyl-5-hydroxy-6-methoxy-1,4-benzoquinone + S-Adenosyl-L-methionine <=> S-Adenosyl-homocysteine + Q | cytosol | 2.1.1.114, 2.1.1.64 | nmx:NMA510612_0442 | -
Nadh:Menaquinone Oxidoreductase | NADH + H+ + mql7 <=> NAD + Menaquinol | cytosol | 1.6.5.2 | cvi:CV_0290 or dwd:DSCW_49790 | -
Nadh:Phylloquinone Oxidoreductase | Vitamin K1 + AH2 <=> Phytonadiol + A | cytosol | 1.6.5.2 | cvi:CV_0290 or dwd:DSCW_49790 | -
Tyrosine Transaminase | 2-Oxoglutarate + L-Tyrosine <=> p-hydroxyphenylpyruvate + L-Glutamate | cytosol | 2.6.1.1, 2.6.1.5, 2.6.1.57 | mdv:C5Q96_00430 or metz:METMT2_0222 | -
rxn03397_c | 2-Octaprenyl-6-methoxy-1,4-benzoquinone + S-Adenosyl-L-methionine => 2-Octaprenyl-3-methyl-6-methoxy-1,4-benzoquinone + S-Adenosyl-homocysteine + H+ | cytosol | 2.1.1.201 | pcre:NCTC12858_00265 or pgi:PG_0977 or hmu:Hmuk_1274 | -
4-Hydroxybenzoyl-CoA hydrolase | 4-Hydroxybenzoyl-CoA + H2O => CoA + H+ + 4-Hydroxybenzoate | cytosol | 3.1.2.23 | ceb:B0D95_01235 | -
All-Trans-Octaprenyl-Diphosphate:4-Hydroxybenzoate 3-Octaprenyltransferase | 4-Hydroxybenzoate + Farnesylfarnesylgeraniol => 3-Octaprenyl-4-hydroxybenzoate + PPi + H+ | cytosol | 2.5.1.-, 2.5.1.39 | ram:MCE_06840 | -
Polyisopentenylpyrolinate:4-hydroxybenzoate nonaprenyltransferase | Polyprenyl diphosphate + 4-Hydroxybenzoate <=> 4-Hydroxy-3-polyprenylbenzoate + PPi + H+ | cytosol | 2.5.1.-, 2.5.1.39 | ram:MCE_06840 | -

Genes: pet:PEIBARAKI_6760, pgt:PGTDC60_0052, mdv:C5Q96_00430, metz:METMT2_0222, pcre:NCTC12858_00265, pgi:PG_0977, hmu:Hmuk_1274, cvi:CV_0290, dwd:DSCW_49790, ram:MCE_06840, ceb:B0D95_01235, nmx:NMA510612_0442